One subsystem of 471876.6 (emmamglass/PATHGENN), a genome-scale metabolic model of Streptococcus pyogenes NZ131: 75 reactions and 70 genes.
The model file names no subsystems; reactions are grouped by the subsystem or pathway that their identifiers have in BiGG, VMH, KEGG or MetaCyc, so a group may be only a fragment of its pathway.
The model names genes by KEGG entries, such as spm:spyM18_0074. These are probably homologs, not this organism's own genes.

- ATP + AMP + H+ <=> 2 ADP in the cytosol. Adenylokinase (EC 2.7.4.3), encoded by spm:spyM18_0074.
- GDP + trdrd <=> dGDP + H2O + trdox in the cytosol. 2'-Deoxyguanosine 5'-diphosphate:oxidized-thioredoxin (EC 1.17.4.1), encoded by abi:Aboo_1160 or soz:Spy49_1099 or soz:Spy49_0339 or soz:Spy49_0341 or soz:Spy49_1097 or jpo:G7058_09485.
- ATP + dGDP <=> dGTP + ADP in the cytosol. Dgdp Phosphotransferase (EC 2.7.4.6), encoded by spg:SpyM3_0584 or spm:spyM18_0924 or spj:MGAS2096_Spy0848.
- H2O + dGTP => PPi + 2 H+ + dGMP in the cytosol. 2'-Deoxyguanosine 5'-triphosphate diphosphohydrolase (EC 3.6.1.-, 3.6.1.19), encoded by ntr:B0W44_04475 or soz:Spy49_0298.
- dGMP + H2O => Deoxyguanosine + Phosphate in the cytosol. 2'-Deoxyguanosine 5'-monophosphate phosphohydrolase (EC 3.1.3.5), encoded by bcir:C2I06_22655 or paee:R70331_06225 or soz:Spy49_0686c.
- ATP + H+ + dGMP <=> ADP + dGDP in the cytosol. Dgmp Phosphotransferase (EC 2.7.4.12, 2.7.4.8), encoded by soz:Spy49_1265c.
- Phosphoenolpyruvate + H+ + dGDP <=> Pyruvate + dGTP in the cytosol. dATP:pyruvate O2-phosphotransferase (EC 2.7.1.40), encoded by spy:SPy_1282.
- GDP + Phosphoenolpyruvate + H+ <=> Pyruvate + GTP in the cytosol. GTP:pyruvate 2-O-phosphotransferase (EC 2.7.1.40), encoded by spy:SPy_1282.
- Phosphoenolpyruvate + H+ + dADP <=> Pyruvate + dATP in the cytosol. dATP:pyruvate 2-O-phosphotransferase (EC 2.7.1.40), encoded by spy:SPy_1282.
- ATP + dADP <=> dATP + ADP in the cytosol. Dadp Phosphotransferase (EC 2.7.4.6), encoded by spg:SpyM3_0584 or spm:spyM18_0924 or spj:MGAS2096_Spy0848.
- ATP + trdrd <=> H2O + dATP + trdox in the cytosol. 2'-Deoxyadenosine 5'-Triphosphate:Oxydized-Thioredoxin 2'-Oxidoreductase (EC 1.17.4.2), encoded by cace:CACET_c36640.
- ADP + trdrd <=> H2O + dADP + trdox in the cytosol. 2'-Deoxyadenosine 5'-diphosphate:oxidized-thioredoxin (EC 1.17.4.1), encoded by abi:Aboo_1160 or soz:Spy49_1099 or soz:Spy49_0339 or soz:Spy49_0341 or soz:Spy49_1097 or jpo:G7058_09485.
- dAMP + ATP + H+ <=> ADP + dADP in the cytosol. Atp:Damp Phosphotransferase (EC 2.7.4.11, 2.7.4.3), encoded by spm:spyM18_0074.
- GTP + trdrd <=> H2O + dGTP + trdox in the cytosol. 2'-Deoxyguanosine 5'-Triphosphate:Oxydized-Thioredoxin 2'-Oxidoreductase (EC 1.17.4.2), encoded by cace:CACET_c36640.
- ATP + IDP <=> ADP + ITP in the cytosol. ATP:IDP phosphotransferase (EC 2.7.4.6), encoded by spg:SpyM3_0584 or spm:spyM18_0924 or spj:MGAS2096_Spy0848.
- H2O + ITP => PPi + 2 H+ + IMP in the cytosol. Inosine 5'-triphosphate pyrophosphohydrolase (EC 3.6.1.-, 3.6.1.19, 3.6.1.8), encoded by ntr:B0W44_04475 or soz:Spy49_0298.
- IMP + H2O <=> Inosine + Phosphate in the cytosol. 5'-AMP nucleotidase (EC 3.1.3.5, 3.1.3.99), encoded by bcir:C2I06_22655 or paee:R70331_06225 or soz:Spy49_0686c.
- H2O + NAD + IMP <=> NADH + H+ + XMP in the cytosol. IMP dehydrogenase (EC 1.1.1.205), encoded by hwa:HQ_2382A or spy:SPy_2206.
- XMP + H2O => Xanthosine + Phosphate in the cytosol. Xanthosine 5'-Phosphate Phosphohydrolase (EC 3.1.3.5), encoded by bcir:C2I06_22655 or paee:R70331_06225 or soz:Spy49_0686c.
- ATP + NH3 + XMP => PPi + AMP + 3 H+ + GMP in the cytosol. Gmp Synthetase (EC 6.3.4.1, 6.3.5.2), encoded by spy:SPy_1204.
- GMP + H2O <=> Phosphate + Guanosine in the cytosol. 5'-AMP nucleotidase (EC 3.1.3.5), encoded by bcir:C2I06_22655 or paee:R70331_06225 or soz:Spy49_0686c.
- ATP + H+ + GMP <=> ADP + GDP in the cytosol. Guanylate Kinase (EC 2.7.4.8), encoded by soz:Spy49_1265c.
- NADPH + 2 H+ + GMP => NADP + NH3 + IMP in the cytosol. Inosine-5'-Phosphate:Nadp+ Oxidoreductase (Aminating) (EC 1.6.6.8, 1.7.1.7), encoded by soz:Spy49_0885.
- GTP + L-Aspartate + IMP => Phosphate + GDP + 2 H+ + Adenylosuccinate in the cytosol. ADENYLOSUCCINATE-SYNTHASE-RXN (EC 6.3.4.4), encoded by soz:Spy49_0141.
- Adenylosuccinate <=> AMP + Fumarate in the cytosol. 6-N-(1,2-dicarboxyethyl)AMP AMP-lyase (EC 4.3.2.2), encoded by soz:Spy49_0031.
- SAICAR <=> Fumarate + AICAR in the cytosol. 6-N-(1,2-Dicarboxyethyl)Amp Amp-Lyase (EC 4.3.2.2), encoded by soz:Spy49_0031.
- 10-Formyltetrahydrofolate + AICAR <=> FAICAR + Tetrahydrofolate in the cytosol. 10-Formyltetrahydrofolate:5'-phosphoribosyl-5-amino-4- (EC 2.1.2.3), encoded by soz:Spy49_0025.
- 10-Formyltetrahydrofolate + GAR <=> H+ + Tetrahydrofolate + N-Formyl-GAR in the cytosol. Phosphoribosylglycinamide Formyltransferase (EC 2.1.2.2), encoded by soz:Spy49_0024.
- N-Formyl-GAR + H2O + ATP + L-Glutamine => ADP + Phosphate + L-Glutamate + H+ + 5'-Phosphoribosylformylglycinamidine in the cytosol. Phosphoribosylformylglycinamidine Synthase (EC 6.3.5.3), encoded by soz:Spy49_0021.
- 5'-Phosphoribosylformylglycinamidine + ATP <=> ADP + Phosphate + H+ + AIR in the cytosol. Phosphoribosylformylglycinamidine Cyclo-Ligase (EC 6.3.3.1), encoded by bpro:PMF13cell1_05378 or spg:SpyM3_0022.
- AIR + ATP + H2CO3 => 5-phosphoribosyl-5-carboxyaminoimidazole + ADP + Phosphate + 2 H+ in the cytosol. 5-Amino-1-(5-Phospho-D-Ribosyl)Imidazole:Carbon-Dioxide Ligase (Adp-Forming) (EC 6.3.4.18), encoded by soz:Spy49_0029.
- FAICAR => H2O + IMP in the cytosol. IMP 1,2-hydrolase (decyclizing) (EC 2.1.2.3, 3.5.4.10), encoded by soz:Spy49_0025.
- H2O + ATP + L-Glutamine + XMP => PPi + AMP + L-Glutamate + 3 H+ + GMP in the cytosol. GMP synthase (EC 6.3.5.2), encoded by spy:SPy_1204.
- =>. ATP:ADP phosphatransferase, encoded by spg:SpyM3_0584 or spm:spyM18_0924 or spj:MGAS2096_Spy0848. Closed in the default model.
- ATP + GDP <=> GTP + ADP in the cytosol. Gdp Phosphotransferase (EC 2.7.4.6), encoded by spg:SpyM3_0584 or spm:spyM18_0924 or spj:MGAS2096_Spy0848.
- dIDP + ATP <=> dITP + ADP in the cytosol. Atp:Didp Phosphotransferase (EC 2.7.4.6), encoded by spg:SpyM3_0584 or spm:spyM18_0924 or spj:MGAS2096_Spy0848.
- H2O + dITP => dIMP + PPi + 2 H+ in the cytosol. 2'-Deoxyinosine-5'-triphosphate pyrophosphohydrolase (EC 3.6.1.-, 3.6.1.19), encoded by ntr:B0W44_04475 or soz:Spy49_0298.
- 2',3'-Cyclic GMP + H2O <=> Gp + H+ in the cytosol. 2',3'-Cyclic GMP 3'-nucleotidohydrolase (EC 3.1.4.16), encoded by bcir:C2I06_22655.
- H2O + Gp => Guanosine + Phosphate in the cytosol. 3'-nucleotidase (GMP) (EC 3.1.3.6), encoded by bcir:C2I06_22655.
- 2',3'-Cyclic AMP + H2O <=> 3'-AMP + H+ in the cytosol. 2',3'-Cyclic AMP 3'-nucleotidohydrolase (EC 3.1.4.16), encoded by bcir:C2I06_22655.
- H2O + 3'-AMP => Phosphate + Adenosine in the cytosol. 3'-Adenosine monophosphate phosphohydrolase (EC 3.1.3.6), encoded by bcir:C2I06_22655.
- Phosphate + Adenosine <=> Adenine + Ribose 1-phosphate in the cytosol. Purine Nucleoside Phosphorylase (EC 2.4.2.1), encoded by soz:Spy49_0707 or soz:Spy49_0708.
- PRPP + Adenine => PPi + AMP + H+ in the cytosol. ADENPRIBOSYLTRAN-RXN (EC 2.4.2.7, 2.4.2.8), encoded by syf:Synpcc7942_2454 or spz:M5005_Spy0012 or spy:SPy_0927.
- Adenine + deoxyribose-1-phosphate => Phosphate + Deoxyadenosine in the cytosol. Deoxyadenosine:orthophosphate ribosyltransferase (EC 2.4.2.1), encoded by soz:Spy49_0707 or soz:Spy49_0708.
- ATP + Deoxyadenosine <=> ADP + H+ + dAMP in the cytosol. ATP:deoxyadenosine 5'-phosphotransferase (EC 2.7.1.76), encoded by ldb:Ldb2196.
- H2O + dAMP => Deoxyadenosine + Phosphate in the cytosol. 2'-Deoxyadenosine 5'-monophosphate phosphohydrolase (EC 3.1.3.5), encoded by bcir:C2I06_22655 or paee:R70331_06225 or soz:Spy49_0686c.
- HYXN + Ribose 1-phosphate => Phosphate + Inosine in the cytosol. Inosine:Phosphate Alpha-D-Ribosyltransferase (EC 2.4.2.1, 2.4.2.15), encoded by soz:Spy49_0707 or soz:Spy49_0708.
- XAN + Ribose 1-phosphate => Phosphate + Xanthosine in the cytosol. Xanthosine:Orthophosphate Ribosyltransferase (EC 2.4.2.-, 2.4.2.1), encoded by soz:Spy49_0707 or soz:Spy49_0708.
- Guanine + Ribose 1-phosphate => Phosphate + Guanosine in the cytosol. Purine Nucleoside Phosphorylase (EC 2.4.2.1, 2.4.2.15), encoded by soz:Spy49_0707 or soz:Spy49_0708.
- H2O + AMP => Adenosine + Phosphate in the cytosol. 5'-Nucleotidase (EC 3.1.3.5), encoded by bcir:C2I06_22655 or paee:R70331_06225 or soz:Spy49_0686c.
- APS + PPi => Sulfate + ATP in the cytosol. Sulfate Adenylyltransferase (EC 2.7.7.4), encoded by cfm:BJL90_12025 or rpe:RPE_1761 or fer:FNB15_04195 or bvl:BF3285c1_0489 or gur:Gura_3828.
- ATP + APS <=> 3-phosphoadenylylsulfate + ADP + H+ in the cytosol. Adenylylsulfate Kinase (EC 2.7.1.25), encoded by cfm:BJL90_12025 or rpe:RPE_1761 or fer:FNB15_04195 or bvl:BF3285c1_0489 or gur:Gura_3828.
- ATP => cAMP + PPi + H+ in the cytosol. Adenylate Cyclase, Nucleus (EC 4.6.1.1), encoded by dfl:DFE_0830 or lfs:HFV01_26090 or lil:LA_4008 or ter:Tery_3412 or lfs:HFV01_24045 or len:LEP3755_10520 or bof:FQV39_14950 or aba:Acid345_2395.
- GTP => cGMP + PPi + H+ in the cytosol. Guanylate Cyclase, Nucleus (EC 4.6.1.1, 4.6.1.2), encoded by dfl:DFE_0830 or lfs:HFV01_26090 or lil:LA_4008 or ter:Tery_3412 or lfs:HFV01_24045 or len:LEP3755_10520 or bof:FQV39_14950 or aba:Acid345_2395.
- XTP + H2O => PPi + 2 H+ + XMP in the cytosol. XTP pyrophosphohydrolase (EC 3.6.1.-, 3.6.1.19, 3.6.1.66), encoded by ntr:B0W44_04475 or soz:Spy49_0298.
- H2O + GTP => PPi + 2 H+ + GMP in the cytosol. GTP diphosphohydrolase (diphosphate-forming) (EC 3.6.1.19, 3.6.1.8), encoded by ntr:B0W44_04475 or soz:Spy49_0298.
- XAN + PRPP => PPi + H+ + XMP in the cytosol. Xmp:Pyrophosphate Phosphoribosyltransferase (EC 2.4.2.22, 2.4.2.8), encoded by pchi:PC41400_10305 or soz:Spy49_0887 or spz:M5005_Spy0012.
- Guanine + PRPP => PPi + H+ + GMP in the cytosol. Diphosphate 5-Phospho-Alpha-D-Ribosyltransferase (EC 2.4.2.22, 2.4.2.7, 2.4.2.8), encoded by pchi:PC41400_10305 or syf:Synpcc7942_2454 or soz:Spy49_0887 or spz:M5005_Spy0012 or spy:SPy_0927.
- ATP + GTP <=> Guanosine 5'-triphosphate,3'-diphosphate + AMP + 2 H+ in the cytosol. Gtp Diphosphokinase (EC 2.7.6.5), encoded by spz:M5005_Spy0679 or lai:LAC30SC_07970 or soz:Spy49_1632c or spy:SPy_1125.
- H2O + Guanosine 5'-triphosphate,3'-diphosphate => Phosphate + H+ + Guanosine 3',5'-bis(diphosphate) in the cytosol. Guanosine-5'-Triphosphate,3'-Diphosphate Pyrophosphatase (EC 3.6.1.11, 3.6.1.40), encoded by tav:G4V39_10830.
- Guanosine 3',5'-bis(diphosphate) + H2O => PPi + GDP in the cytosol. Guanosine-3',5'-bis(diphosphate) 3'-pyrophosphohydrolase (EC 3.1.7.2), encoded by soz:Spy49_1632c.
- ADPribose + H2O => ribose-5-phosphate + AMP + 2 H+ in the cytosol. Adp-Ribose Pyrophosphatase (EC 3.6.1.-, 3.6.1.13, 3.6.1.21), encoded by sula:BFU36_10370 or soz:Spy49_0376.
- 5-Amino-4-imidazolecarboxyamide + PRPP => AICAR + PPi + H+ in the cytosol. 1-(5'-Phosphoribosyl)-5-Amino-4-Imidazolecarboxamide:Pyrophosphate Phosphoribosyltransferase (EC 2.4.2.7), encoded by syf:Synpcc7942_2454 or spy:SPy_0927.
- Guanine + deoxyribose-1-phosphate => Phosphate + Deoxyguanosine in the cytosol. Deoxyguanosine:orthophosphate ribosyltransferase (EC 2.4.2.1, 2.4.2.4), encoded by soz:Spy49_0707 or soz:Spy49_0708.
- HYXN + deoxyribose-1-phosphate => Deoxyinosine + Phosphate in the cytosol. Deoxyinosine:orthophosphate ribosyltransferase (EC 2.4.2.1, 2.4.2.4), encoded by soz:Spy49_0707 or soz:Spy49_0708.
- 5'-Phosphoribosyl-4-carboxy-5-aminoimidazole => H+ + 5-phosphoribosyl-5-carboxyaminoimidazole in the cytosol. 5-carboxyamino-1-(5-phospho-D-ribosyl)imidazole carboxymutase (EC 5.4.99.18), encoded by spy:SPy_0033.
- ATP + APS => AppppA + Sulfate + H+ in the cytosol. APS:ATP adenylyltransferase (EC 2.7.7.53), encoded by cef:CE0265 or erd:G7062_09790.
- ATP + ADP => Phosphate + H+ + AppppA in the cytosol. ADP:ATP adenylyltransferase (EC 2.7.7.53), encoded by cef:CE0265 or erd:G7062_09790.
- H2O + ATP => ADP + Phosphate + H+ in the cytosol. 3.6.4.9-RXN (EC 3.6.1.15, 3.6.1.3, 3.6.1.5), encoded by lfp:Y981_01885 or soz:Spy49_1332c or saf:SULAZ_1426 or asan:AWM72_03570.
- PRPP + HYXN => PPi + H+ + IMP in the cytosol. Hypoxanthine Phosphoribosyltransferase (EC 2.4.2.8), encoded by spz:M5005_Spy0012.
- ATP + L-Aspartate + 5'-Phosphoribosyl-4-carboxy-5-aminoimidazole => ADP + Phosphate + 2 H+ + SAICAR in the cytosol. Phosphoribosylaminoimidazole-Succinocarboxamide Synthetase (EC 6.3.2.6), encoded by spi:MGAS10750_Spy0022.
- ADP + 2 H+ + Carbamoylphosphate => ATP + CO2 + NH3 in the cytosol. ATP:carbamate phosphotransferase (EC 2.7.2.2), encoded by spb:M28_Spy1208.
- H2O + L-Glutamine + PRPP => 5-Phosphoribosylamine + PPi + L-Glutamate + H+ in the cytosol. Glutamine Ribosylpyrophosphate 5-Phosphate Amidotransferase (EC 2.4.2.14), encoded by spg:SpyM3_0021.
- ATP + Glycine + 5-Phosphoribosylamine => ADP + Phosphate + H+ + GAR in the cytosol. Phosphoribosylglycinamide Synthetase (EC 6.3.4.13), encoded by soz:Spy49_0027.
- Urate + NADH + O2 + H+ => 5-Hydroxyisourate + H2O + NAD in the cytosol. Urate,Nadh:Oxygen Oxidoreductase (5-Hydroxyisourate Forming) (EC 1.14.13.113), encoded by kgy:EHF36_08190.

Genes: spm:spyM18_0074, abi:Aboo_1160, soz:Spy49_1099, soz:Spy49_0339, soz:Spy49_0341, soz:Spy49_1097, jpo:G7058_09485, spg:SpyM3_0584, spm:spyM18_0924, spj:MGAS2096_Spy0848, bcir:C2I06_22655, paee:R70331_06225, soz:Spy49_0686c, cfm:BJL90_12025, rpe:RPE_1761, fer:FNB15_04195, bvl:BF3285c1_0489, gur:Gura_3828, soz:Spy49_0029, dfl:DFE_0830, lfs:HFV01_26090, lil:LA_4008, ter:Tery_3412, lfs:HFV01_24045, len:LEP3755_10520, bof:FQV39_14950, aba:Acid345_2395, bpro:PMF13cell1_05378, spg:SpyM3_0022, ntr:B0W44_04475, soz:Spy49_0298, pchi:PC41400_10305, soz:Spy49_0887, spz:M5005_Spy0012, syf:Synpcc7942_2454, spy:SPy_0927, ldb:Ldb2196, spz:M5005_Spy0679, lai:LAC30SC_07970, soz:Spy49_1632c, spy:SPy_1125, sula:BFU36_10370, soz:Spy49_0376, soz:Spy49_0031, hwa:HQ_2382A, spy:SPy_2206, soz:Spy49_0707, soz:Spy49_0708, soz:Spy49_1265c, spy:SPy_0033, cef:CE0265, erd:G7062_09790, lfp:Y981_01885, soz:Spy49_1332c, saf:SULAZ_1426, asan:AWM72_03570, spy:SPy_1282, cace:CACET_c36640, soz:Spy49_0141, spi:MGAS10750_Spy0022, soz:Spy49_0021, tav:G4V39_10830, soz:Spy49_0024, spb:M28_Spy1208, soz:Spy49_0885, soz:Spy49_0025, spg:SpyM3_0021, kgy:EHF36_08190, spy:SPy_1204, soz:Spy49_0027

Subsystem: Purine metabolism